Valine, leucine and isoleucine degradation in an organism or community that the file does not name
Subsystem of GCF_964246095.1 (pascalaldo/bigg_models_data), a genome-scale metabolic model of an organism or community that the file does not name. It holds 3 reactions and 3 genes.
The model file names no subsystems; reactions are grouped by the subsystem or pathway that their identifiers have in BiGG, VMH, KEGG or MetaCyc, so a group may be only a fragment of its pathway.

1. 2 Methylprop 2 enoyl CoA  2 Methylbut 2 enoyl CoA (ECOAH9ir), EC 4.2.1.17
   Trans-2-Methylbut-2-enoyl-CoA + H2O → (S)-3-Hydroxy-2-methylbutyryl-CoA  (cytosol)
   Genes: CLOINNGCF_964246095_16085
   Rhea 31119, 31120; KEGG R04204; MetaNetX MNXR97894

2. 3 hydroxyacyl CoA dehydrogenase  2 Methylacetoacetyl CoA (HACD9), EC 1.1.1.178, 1.1.1.35
   (S)-3-Hydroxy-2-methylbutyryl-CoA + NAD+ ⇌ 2-Methyl-3-acetoacetyl-CoA + H+ + NADH  (cytosol)
   Genes: CLOINNGCF_964246095_03525
   Rhea 13281, 13282; KEGG R04203; MetaNetX MNXR100550

3. 2-Methylacetyl-CoA thiolase (MACCOAT), EC 2.3.1.16, 2.3.1.9
   2-Methyl-3-acetoacetyl-CoA + CoA → Acetyl-CoA + Propanoyl-CoA  (cytosol)
   Genes: CLOINNGCF_964246095_16060
   Rhea 30719, 30720; KEGG R00927; MetaNetX MNXR95195

Genes: CLOINNGCF_964246095_16085, CLOINNGCF_964246095_03525, CLOINNGCF_964246095_16060